Pathway: Metabolic pathways - Frateuria soli (part 6 of 7)
KEGG pathway fsg01100
Organism: Frateuria soli (Prokaryotes > Bacteria > other Gammaproteobacteria > Frateuria)
Projected from a reference pathway through KEGG orthologs, so not all of it need apply to this organism.

Further reactions:
- Cob(I)yrinate a,c diamide <=> Adenosyl cobyrinate a,c diamide. Cob(I)yrinate a,c diamide + ATP <=> Adenosyl cobyrinate a,c diamide + Triphosphate (R05220, EC 2.5.1.17). Catalysed by cob(I)alamin adenosyltransferase: LQ771_01670.
- 1-(5'-Phosphoribosyl)-5-amino-4-imidazolecarboxamide <=> 5-Amino-4-imidazolecarboxyamide. 1-(5'-Phosphoribosyl)-5-amino-4-imidazolecarboxamide + Diphosphate <=> 5-Amino-4-imidazolecarboxyamide + 5-Phospho-alpha-D-ribose 1-diphosphate (R04378, EC 2.4.2.7). Catalysed by adenine phosphoribosyltransferase: LQ771_02050.
- IMP <=> Hypoxanthine. IMP + Diphosphate <=> Hypoxanthine + 5-Phospho-alpha-D-ribose 1-diphosphate (R01132, EC 2.4.2.8). Catalysed by hypoxanthine phosphoribosyltransferase: LQ771_07900.
- Dimethylallyl diphosphate <=> tRNA containing 6-isopentenyladenosine. Dimethylallyl diphosphate + tRNA adenine <=> Diphosphate + tRNA containing 6-isopentenyladenosine (R01122, EC 2.5.1.75). Catalysed by tRNA dimethylallyltransferase: miaA (LQ771_09435).
- 3-Methyl-2-oxobutanoic acid <=> L-Valine. L-Valine + Pyruvate <=> 3-Methyl-2-oxobutanoic acid + L-Alanine (R01215, EC 2.6.1.66). Catalysed by alanine-synthesizing transaminase: LQ771_00390.
- 3-Methyl-2-oxobutanoic acid <=> L-Valine. L-Valine + H2O + NAD+ <=> 3-Methyl-2-oxobutanoic acid + Ammonia + NADH + H+ (R01434, EC 1.4.1.9). Catalysed by leucine dehydrogenase: LQ771_10470.
- 3-Methyl-2-oxobutanoic acid <=> [Dihydrolipoyllysine-residue (2-methylpropanoyl)transferase] S-(2-methylpropanoyl)dihydrolipoyllysine. 3-Methyl-2-oxobutanoic acid + Enzyme N6-(lipoyl)lysine <=> [Dihydrolipoyllysine-residue (2-methylpropanoyl)transferase] S-(2-methylpropanoyl)dihydrolipoyllysine + CO2 (R01701, EC 1.2.4.4). Catalysed by 2-oxoisovalerate dehydrogenase E1 component subunit alpha: pdhA; 2-oxoisovalerate dehydrogenase E1 component subunit beta: LQ771_12440; 2-oxoisovalerate dehydrogenase E1 component: LQ771_04475.
- 2-Oxobutanoate <=> 2-(alpha-Hydroxypropyl)thiamine diphosphate. 2-Oxobutanoate + Thiamin diphosphate <=> 2-(alpha-Hydroxypropyl)thiamine diphosphate + CO2 (R10996, EC 1.2.4.4). Catalysed by 2-oxoisovalerate dehydrogenase E1 component subunit alpha: pdhA; 2-oxoisovalerate dehydrogenase E1 component subunit beta: LQ771_12440; 2-oxoisovalerate dehydrogenase E1 component: LQ771_04475.
- 2-(alpha-Hydroxypropyl)thiamine diphosphate <=> Enzyme N6-(S-propyldihydrolipoyl)lysine. 2-(alpha-Hydroxypropyl)thiamine diphosphate + Enzyme N6-(lipoyl)lysine <=> Enzyme N6-(S-propyldihydrolipoyl)lysine + Thiamin diphosphate (R10997, EC 1.2.4.4). Catalysed by 2-oxoisovalerate dehydrogenase E1 component subunit alpha: pdhA; 2-oxoisovalerate dehydrogenase E1 component subunit beta: LQ771_12440; 2-oxoisovalerate dehydrogenase E1 component: LQ771_04475.
- (S)-3-Methyl-2-oxopentanoic acid <=> L-Isoleucine. L-Isoleucine + NAD+ + H2O <=> (S)-3-Methyl-2-oxopentanoic acid + Ammonia + NADH + H+ (R02196, EC 1.4.1.9). Catalysed by leucine dehydrogenase: LQ771_10470.
- (S)-3-Methyl-2-oxopentanoic acid <=> [Dihydrolipoyllysine-residue (2-methylpropanoyl)transferase] S-(2-methylbutanoyl)dihydrolipoyllysine. (S)-3-Methyl-2-oxopentanoic acid + Enzyme N6-(lipoyl)lysine <=> [Dihydrolipoyllysine-residue (2-methylpropanoyl)transferase] S-(2-methylbutanoyl)dihydrolipoyllysine + CO2 (R04225, EC 1.2.4.4). Catalysed by 2-oxoisovalerate dehydrogenase E1 component subunit alpha: pdhA; 2-oxoisovalerate dehydrogenase E1 component subunit beta: LQ771_12440; 2-oxoisovalerate dehydrogenase E1 component: LQ771_04475.
- (S)-2-Methylbutanoyl-CoA <=> [Dihydrolipoyllysine-residue (2-methylpropanoyl)transferase] S-(2-methylbutanoyl)dihydrolipoyllysine. (S)-2-Methylbutanoyl-CoA + Enzyme N6-(dihydrolipoyl)lysine <=> CoA + [Dihydrolipoyllysine-residue (2-methylpropanoyl)transferase] S-(2-methylbutanoyl)dihydrolipoyllysine (R03174, EC 2.3.1.168). Catalysed by 2-oxoisovalerate dehydrogenase E2 component (dihydrolipoyl transacylase): LQ771_12445.
- D-Fructose <=> D-Fructose 6-phosphate. ATP + D-Fructose <=> ADP + D-Fructose 6-phosphate (R00760, EC 2.7.1.4). Catalysed by fructokinase: LQ771_11800.
- D-Fructose 1-phosphate <=> Glycerone phosphate. D-Fructose 1-phosphate <=> Glycerone phosphate + D-Glyceraldehyde (R02568, EC 4.1.2.13). Catalysed by fructose-bisphosphate aldolase, class I: LQ771_12230.
- D-Mannose <=> D-Mannose 6-phosphate. Protein N(pi)-phospho-L-histidine + D-Mannose <=> Protein histidine + D-Mannose 6-phosphate (R02630, EC 2.7.1.191). Catalysed by mannose PTS system EIIA component: LQ771_01725.
- alpha-D-Glucose <=> beta-D-Glucose (R01602, EC 5.1.3.3). Catalysed by aldose 1-epimerase: LQ771_14380.
- beta-D-Glucose <=> beta-D-Glucose 6-phosphate. ATP + beta-D-Glucose <=> ADP + beta-D-Glucose 6-phosphate (R01600, EC 2.7.1.2). Catalysed by glucokinase: glk, LQ771_14230.
- CTP <=> CMP. CTP + H2O <=> CMP + Diphosphate (R00515, EC 3.6.1.9, 3.6.1.-). Catalysed by nucleoside triphosphate diphosphatase: mazG; nucleoside triphosphate pyrophosphatase: LQ771_09835.
- CMP <=> Cytosine. CMP + H2O <=> Cytosine + D-Ribose 5-phosphate (R00510, EC 3.2.2.10). Catalysed by pyrimidine/purine-5'-nucleotide nucleosidase: ppnN.
- CMP <=> Cytidine. CMP + H2O <=> Cytidine + Orthophosphate (R00511, EC 3.1.3.5). Catalysed by 5'-nucleotidase: LQ771_04445; 5'/3'-nucleotidase: surE.
- Cytidine <=> Uridine. Cytidine + H2O <=> Uridine + Ammonia (R01878, EC 3.5.4.5). Catalysed by cytidine deaminase: cdd (LQ771_02945).
- CDP <=> CMP. ATP + CMP <=> ADP + CDP (R00512, EC 2.7.4.25). Catalysed by CMP/dCMP kinase: cmk (LQ771_05840).
- dCTP <=> dUTP. dCTP + H2O <=> dUTP + Ammonia (R02325, EC 3.5.4.13). Catalysed by dCTP deaminase: dcd (LQ771_05195).
- dUDP <=> dUMP. ATP + dUMP <=> ADP + dUDP (R02098, EC 2.7.4.9). Catalysed by dTMP kinase: tmk.
- L-Serine <=> D-Serine (R00589, EC 5.1.1.10). Catalysed by amino-acid racemase: LQ771_09250.
- L-Serine <=> Dehydroalanine. L-Serine <=> Dehydroalanine + H2O (R00590, EC 4.3.1.17). Catalysed by L-serine dehydratase: LQ771_11845.
- L-Serine <=> L-Cysteine. L-Serine + Hydrogen sulfide <=> L-Cysteine + H2O (R00891, EC 4.2.1.22). Catalysed by cystathionine beta-synthase: LQ771_12180.
- L-Serine <=> 5,10-Methylenetetrahydromethanopterin. L-Serine + 5,6,7,8-Tetrahydromethanopterin <=> 5,10-Methylenetetrahydromethanopterin + Glycine + H2O (R09099, EC 2.1.2.1). Catalysed by glycine hydroxymethyltransferase: LQ771_11660.
- N-Acetyl-D-glucosamine <=> N-Acetyl-alpha-D-glucosamine 1-phosphate. N-Acetyl-D-glucosamine + ATP <=> N-Acetyl-alpha-D-glucosamine 1-phosphate + ADP (R08968, EC 2.7.1.162, 2.7.1.-). Catalysed by N-acetylmuramate 1-kinase: LQ771_09880.
- Chitobiose <=> N-Acetyl-D-glucosamine. Chitobiose + H2O <=> 2 N-Acetyl-D-glucosamine (R00022, EC 3.2.1.52). Catalysed by beta-N-acetylhexosaminidase: nagZ (LQ771_07905); hexosaminidase: LQ771_14220.
- Uroporphyrinogen I <=> Coproporphyrinogen I. Uroporphyrinogen I <=> Coproporphyrinogen I + 4 CO2 (R04972, EC 4.1.1.37). Catalysed by uroporphyrinogen decarboxylase: hemE.
- Heme <=> Heme O. Heme + H2O + trans,trans-Farnesyl diphosphate <=> Heme O + Diphosphate (R07411, EC 2.5.1.141). Catalysed by heme o synthase: cyoE (LQ771_13605).
- Heme O <=> Heme A. Heme O + H2O + 2 Acceptor <=> Heme A + 2 Reduced acceptor (R07412, EC 1.17.99.9). Catalysed by heme a synthase: LQ771_13610.
- L-Proline <=> Hydroxyproline. L-Proline + 2-Oxoglutarate + Oxygen <=> Hydroxyproline + Succinate + CO2 (R01252, EC 1.14.11.2). Catalysed by prolyl 4-hydroxylase: LQ771_13070.
- Hydroxyproline <=> L-1-Pyrroline-3-hydroxy-5-carboxylate. Hydroxyproline + NAD+ <=> L-1-Pyrroline-3-hydroxy-5-carboxylate + NADH + H+ (R03291, EC 1.5.1.2). Catalysed by pyrroline-5-carboxylate reductase: proC.
- Hydroxyproline <=> L-1-Pyrroline-3-hydroxy-5-carboxylate. Hydroxyproline + NADP+ <=> L-1-Pyrroline-3-hydroxy-5-carboxylate + NADPH + H+ (R03293, EC 1.5.1.2). Catalysed by pyrroline-5-carboxylate reductase: proC.
- alpha-D-Ribose 1-phosphate <=> D-Ribose 5-phosphate (R01057, EC 5.4.2.2). Catalysed by phosphomannomutase / phosphoglucomutase: LQ771_14610.
- UMP <=> UTP. UTP + H2O <=> UMP + Diphosphate (R00662, EC 3.6.1.9, 3.6.1.-). Catalysed by nucleoside triphosphate diphosphatase: mazG; nucleoside triphosphate pyrophosphatase: LQ771_09835.
- UMP <=> Uridine. UMP + H2O <=> Uridine + Orthophosphate (R00963, EC 3.1.3.5). Catalysed by 5'-nucleotidase: LQ771_04445; 5'/3'-nucleotidase: surE.
- UMP <=> Uracil. UMP + Diphosphate <=> Uracil + 5-Phospho-alpha-D-ribose 1-diphosphate (R00966, EC 2.4.2.9). Catalysed by uracil phosphoribosyltransferase: upp (LQ771_10550).
- UMP <=> Uracil. UMP + H2O <=> Uracil + D-Ribose 5-phosphate (R12955, EC 3.2.2.10). Catalysed by pyrimidine/purine-5'-nucleotide nucleosidase: ppnN.
- Riboflavin <=> FMN. FMN + H2O <=> Riboflavin + Orthophosphate (R00548, EC 3.1.3.102). Catalysed by FMN hydrolase / 5-amino-6-(5-phospho-D-ribitylamino)uracil phosphatase: LQ771_12835.
- Thiamin diphosphate <=> Thiamin monophosphate. Thiamin diphosphate + H2O <=> Thiamin monophosphate + Orthophosphate (R00615, EC 3.6.1.-). Catalysed by ribosome biogenesis GTPase / thiamine phosphate phosphatase: rsgA.
- Thiamin diphosphate <=> Thiamin triphosphate. Thiamin diphosphate + ADP <=> Thiamin triphosphate + AMP (R11319, EC 2.7.4.3). Catalysed by adenylate kinase: LQ771_13045.
- Inositol 1-phosphate <=> myo-Inositol. Inositol 1-phosphate + H2O <=> myo-Inositol + Orthophosphate (R01185, EC 3.1.3.25). Catalysed by myo-inositol-1(or 4)-monophosphatase: LQ771_01830.
- Menaquinone <=> Menaquinol. Menaquinone + H+ + NADH <=> Menaquinol + NAD+ (R02964, EC 1.6.5.2). Catalysed by NAD(P)H dehydrogenase (quinone): wrbA (LQ771_03010), wrbA (LQ771_10370).
- 2-Polyprenyl-6-methoxyphenol <=> 2-Polyprenyl-6-methoxy-1,4-benzoquinone. 2-Polyprenyl-6-methoxyphenol + Oxygen <=> 2-Polyprenyl-6-methoxy-1,4-benzoquinone + H2O (R08773, EC 1.14.13.-). Catalysed by 2-octaprenyl-6-methoxyphenol hydroxylase: ubiH.
- 2-Polyprenyl-6-methoxy-1,4-benzoquinone <=> 2-Polyprenyl-3-methyl-6-methoxy-1,4-benzoquinone. 2-Polyprenyl-6-methoxy-1,4-benzoquinone + S-Adenosyl-L-methionine <=> 2-Polyprenyl-3-methyl-6-methoxy-1,4-benzoquinone + S-Adenosyl-L-homocysteine (R08774). Catalysed by demethylmenaquinone methyltransferase / 2-methoxy-6-polyprenyl-1,4-benzoquinol methylase: ubiE.
- 2-Polyprenyl-3-methyl-6-methoxy-1,4-benzoquinone <=> 2-Polyprenyl-3-methyl-5-hydroxy-6-methoxy-1,4-benzoquinone. 2-Polyprenyl-3-methyl-6-methoxy-1,4-benzoquinone + Reduced acceptor + Oxygen <=> 2-Polyprenyl-3-methyl-5-hydroxy-6-methoxy-1,4-benzoquinone + Acceptor + H2O (R08775, EC 1.14.13.-). Catalysed by 3-demethoxyubiquinol 3-hydroxylase: LQ771_01685; 3-demethoxyubiquinol 3-hydroxylase: coq7.
- Links Ubiquinol and Ubiquinone. 2 Ubiquinol + Oxygen + 4 H+ <=> 2 Ubiquinone + 2 H2O + 4 H+ (R11325, EC 7.1.1.7). Catalysed by cytochrome bd ubiquinol oxidase subunit I: LQ771_00860; cytochrome bd ubiquinol oxidase subunit II: cydB (LQ771_00865).
- meso-2,6-Diaminoheptanedioate <=> UDP-N-acetylmuramoyl-L-alanyl-gamma-D-glutamyl-meso-2,6-diaminopimelate. ATP + UDP-N-acetylmuramoyl-L-alanyl-D-glutamate + meso-2,6-Diaminoheptanedioate <=> ADP + Orthophosphate + UDP-N-acetylmuramoyl-L-alanyl-gamma-D-glutamyl-meso-2,6-diaminopimelate (R02788, EC 6.3.2.13). Catalysed by UDP-N-acetylmuramoyl-L-alanyl-D-glutamate--2,6-diaminopimelate ligase: LQ771_01565.
- UDP-N-acetylmuramoyl-L-alanyl-gamma-D-glutamyl-meso-2,6-diaminopimelate <=> UDP-N-acetylmuramoyl-L-alanyl-D-glutamyl-6-carboxy-L-lysyl-D-alanyl-D-alanine. ATP + UDP-N-acetylmuramoyl-L-alanyl-gamma-D-glutamyl-meso-2,6-diaminopimelate + D-Alanyl-D-alanine <=> ADP + Orthophosphate + UDP-N-acetylmuramoyl-L-alanyl-D-glutamyl-6-carboxy-L-lysyl-D-alanyl-D-alanine (R04617, EC 6.3.2.10). Catalysed by UDP-N-acetylmuramoyl-tripeptide--D-alanyl-D-alanine ligase: LQ771_01570.
- UDP-N-acetylmuramoyl-L-alanyl-D-glutamyl-6-carboxy-L-lysyl-D-alanyl-D-alanine <=> Undecaprenyl-diphospho-N-acetylmuramoyl-L-alanyl-D-glutamyl-meso-2,6-diaminopimeloyl-D-alanyl-D-alanine. UDP-N-acetylmuramoyl-L-alanyl-D-glutamyl-6-carboxy-L-lysyl-D-alanyl-D-alanine + di-trans,poly-cis-Undecaprenyl phosphate <=> UMP + Undecaprenyl-diphospho-N-acetylmuramoyl-L-alanyl-D-glutamyl-meso-2,6-diaminopimeloyl-D-alanyl-D-alanine (R05630, EC 2.7.8.13). Catalysed by phospho-N-acetylmuramoyl-pentapeptide-transferase: mraY (LQ771_01575).
- Undecaprenyl-diphospho-N-acetylmuramoyl-L-alanyl-D-glutamyl-meso-2,6-diaminopimeloyl-D-alanyl-D-alanine <=> Undecaprenyl-diphospho-N-acetylmuramoyl-(N-acetylglucosamine)-L-alanyl-D-glutamyl-meso-2,6-diaminopimeloyl-D-alanyl-D-alanine. Undecaprenyl-diphospho-N-acetylmuramoyl-L-alanyl-D-glutamyl-meso-2,6-diaminopimeloyl-D-alanyl-D-alanine + UDP-N-acetyl-alpha-D-glucosamine <=> Undecaprenyl-diphospho-N-acetylmuramoyl-(N-acetylglucosamine)-L-alanyl-D-glutamyl-meso-2,6-diaminopimeloyl-D-alanyl-D-alanine + UDP (R05032, EC 2.4.1.227). Catalysed by UDP-N-acetylglucosamine--N-acetylmuramyl-(pentapeptide) pyrophosphoryl-undecaprenol N-acetylglucosamine transferase: murG (LQ771_01585).
- UDP-glucose <=> D-Glucose 1-phosphate. UDP-glucose + H2O <=> UMP + D-Glucose 1-phosphate (R00287, EC 3.6.1.9). Catalysed by nucleoside triphosphate diphosphatase: mazG.
- Sucrose <=> D-Glucose + D-Fructose. Sucrose + H2O <=> D-Fructose + D-Glucose (R00801, EC 3.2.1.20). Catalysed by alpha-glucosidase: LQ771_06505.
- alpha,alpha-Trehalose <=> D-Glucose. alpha,alpha-Trehalose + H2O <=> 2 D-Glucose (R00010, EC 3.2.1.28). Catalysed by alpha,alpha-trehalase: LQ771_09525, treF (LQ771_14355).
- UDP-glucose <=> alpha,alpha'-Trehalose 6-phosphate. UDP-glucose + alpha-D-Glucose 6-phosphate <=> UDP + alpha,alpha'-Trehalose 6-phosphate (R02737, EC 2.4.1.15). Catalysed by trehalose 6-phosphate synthase: otsA (LQ771_01930).
- alpha,alpha'-Trehalose 6-phosphate <=> alpha,alpha-Trehalose. alpha,alpha'-Trehalose 6-phosphate + H2O <=> alpha,alpha-Trehalose + Orthophosphate (R02778, EC 3.1.3.12). Catalysed by trehalose 6-phosphate phosphatase: otsB (LQ771_01935).
- Cellobiose <=> D-Glucose. Cellobiose + H2O <=> 2 D-Glucose (R00306, EC 3.2.1.21). Catalysed by beta-glucosidase: LQ771_10165.
- Cellodextrin <=> Cellobiose. Cellodextrin + (n-2) H2O <=> (n-2) D-Glucose + Cellobiose (R02887, EC 3.2.1.21). Catalysed by beta-glucosidase: LQ771_10165.
- beta-D-Glucoside <=> D-Glucose. beta-D-Glucoside + H2O <=> D-Glucose + ROH (R03527, EC 3.2.1.21). Catalysed by beta-glucosidase: LQ771_10165.
- D-Glucuronolactone <=> D-Glucarate. D-Glucuronolactone + NAD+ + 2 H2O <=> D-Glucarate + NADH + H+ (R02957, EC 1.2.1.3). Catalysed by aldehyde dehydrogenase (NAD+): LQ771_08375.
- O-Succinyl-L-homoserine <=> 2-Oxobutanoate. O-Succinyl-L-homoserine + H2O <=> 2-Oxobutanoate + Succinate + Ammonia (R00999, EC 2.5.1.48). Catalysed by cystathionine gamma-synthase: metB.
- O-Succinyl-L-homoserine <=> L-Homocysteine. O-Succinyl-L-homoserine + Hydrogen sulfide <=> L-Homocysteine + Succinate (R01288, EC 2.5.1.48). Catalysed by cystathionine gamma-synthase: metB.
- Indole-3-acetaldehyde <=> Indole-3-acetate. Indole-3-acetaldehyde + NAD+ + H2O <=> Indole-3-acetate + NADH + H+ (R02678, EC 1.2.1.3). Catalysed by aldehyde dehydrogenase (NAD+): LQ771_08375.
- (Indol-3-yl)acetamide <=> Indole-3-acetate. (Indol-3-yl)acetamide + H2O <=> Indole-3-acetate + Ammonia (R03096, EC 3.5.1.4). Catalysed by amidase: LQ771_03375.
- L-Formylkynurenine <=> Formylanthranilate. L-Formylkynurenine + H2O <=> Formylanthranilate + L-Alanine (R03936, EC 3.7.1.3). Catalysed by kynureninase: kynU.
- Anthranilate <=> L-Kynurenine. L-Kynurenine + H2O <=> Anthranilate + L-Alanine (R00987, EC 3.7.1.3). Catalysed by kynureninase: kynU.
- 3-Hydroxyanthranilate <=> Cinnavalininate. 2 3-Hydroxyanthranilate + 4 Oxygen <=> Cinnavalininate + 2 Superoxide + 2 Hydrogen peroxide + 2 H+ (R02670, EC 1.11.1.6). Catalysed by catalase: LQ771_10280, LQ771_12765.
- Nicotinate D-ribonucleotide <=> Nicotinate. Nicotinate D-ribonucleotide + Diphosphate + ADP + Orthophosphate <=> Nicotinate + 5-Phospho-alpha-D-ribose 1-diphosphate + ATP + H2O + H+ (R01724, EC 6.3.4.21). Catalysed by nicotinate phosphoribosyltransferase: pncB (LQ771_10900).
- Nicotinate <=> Nicotinamide. Nicotinamide + H2O <=> Nicotinate + Ammonia (R01268, EC 3.5.1.19). Catalysed by nicotinamidase/pyrazinamidase: pncA (LQ771_12575).
- Nicotinate D-ribonucleotide <=> Deamino-NAD+. Deamino-NAD+ + H2O <=> AMP + Nicotinate D-ribonucleotide (R03004, EC 3.6.1.22, 3.6.1.9). Catalysed by NAD+ diphosphatase: nudC (LQ771_15590); nucleoside triphosphate diphosphatase: mazG.
- Nicotinate D-ribonucleotide <=> Nicotinate D-ribonucleoside. Nicotinate D-ribonucleotide + H2O <=> Nicotinate D-ribonucleoside + Orthophosphate (R03346, EC 3.1.3.5). Catalysed by 5'-nucleotidase: LQ771_04445; 5'/3'-nucleotidase: surE.
- NAD+ <=> NADP+. ATP + NAD+ <=> ADP + NADP+ (R00104, EC 2.7.1.23). Catalysed by NAD+ kinase: LQ771_04440.
- NAD+ <=> NADP+. NADPH + NAD+ + H+ <=> NADP+ + NADH + H+ (R13176, EC 7.1.1.1). Catalysed by proton-translocating NAD(P)+ transhydrogenase subunit alpha: LQ771_02950, LQ771_02970; proton-translocating NAD(P)+ transhydrogenase subunit beta: LQ771_02975.
- dGDP <=> dGTP. dGTP + Pyruvate <=> dGDP + Phosphoenolpyruvate (R01858, EC 2.7.1.40). Catalysed by pyruvate kinase: pyk.
- dGDP <=> dGMP. ATP + dGMP <=> ADP + dGDP (R02090, EC 2.7.4.8). Catalysed by guanylate kinase: gmk.
- dCDP <=> dCMP. ATP + dCMP <=> ADP + dCDP (R01665, EC 2.7.4.25). Catalysed by CMP/dCMP kinase: cmk.
- 4-Methyl-2-oxopentanoate <=> L-Leucine. L-Leucine + H2O + NAD+ <=> 4-Methyl-2-oxopentanoate + Ammonia + NADH + H+ (R01088, EC 1.4.1.9). Catalysed by leucine dehydrogenase: LQ771_10470.
- Links Enzyme N6-(lipoyl)lysine + 4-Methyl-2-oxopentanoate and [Dihydrolipoyllysine-residue (2-methylpropanoyl)transferase] S-(3-methylbutanoyl)dihydrolipoyllysine. 4-Methyl-2-oxopentanoate + Enzyme N6-(lipoyl)lysine <=> [Dihydrolipoyllysine-residue (2-methylpropanoyl)transferase] S-(3-methylbutanoyl)dihydrolipoyllysine + CO2 (R01702, EC 1.2.4.4). Catalysed by 2-oxoisovalerate dehydrogenase E1 component subunit alpha: pdhA; 2-oxoisovalerate dehydrogenase E1 component subunit beta: LQ771_12440; 2-oxoisovalerate dehydrogenase E1 component: LQ771_04475.
- L-Alanine <=> Pyruvate. L-Alanine + NAD+ + H2O <=> Pyruvate + Ammonia + NADH + H+ (R00396, EC 1.4.1.1). Catalysed by alanine dehydrogenase: ald (LQ771_07880).
- L-Alanine <=> D-Alanine (R00401, EC 5.1.1.1). Catalysed by alanine racemase: alr (LQ771_09040).
- 4-Guanidinobutanamide <=> 4-Guanidinobutanoate. 4-Guanidinobutanamide + H2O <=> 4-Guanidinobutanoate + Ammonia (R03180, EC 3.5.1.4). Catalysed by amidase: LQ771_03375.
- L-Arginine <=> D-Arginine (R00567, EC 5.1.1.10). Catalysed by amino-acid racemase: LQ771_09250.
- Indole <=> L-Tryptophan. L-Serine + Indole <=> L-Tryptophan + H2O (R00674, EC 4.2.1.20). Catalysed by tryptophan synthase alpha chain: trpA; tryptophan synthase beta chain: trpB.
- Pyridoxal phosphate <=> Pyridoxamine phosphate. Pyridoxamine phosphate + H2O + Oxygen <=> Pyridoxal phosphate + Ammonia + Hydrogen peroxide (R00277, EC 1.4.3.5). Catalysed by pyridoxamine 5'-phosphate oxidase: pdxH.
- D-Glucono-1,5-lactone <=> beta-D-Glucose. beta-D-Glucose + NAD+ <=> D-Glucono-1,5-lactone + NADH + H+ (R01520, EC 1.1.1.47). Catalysed by glucose 1-dehydrogenase: LQ771_14350.
- D-Glucono-1,5-lactone <=> beta-D-Glucose. beta-D-Glucose + NADP+ <=> D-Glucono-1,5-lactone + NADPH + H+ (R01521, EC 1.1.1.47). Catalysed by glucose 1-dehydrogenase: LQ771_14350.
- D-Glucono-1,5-lactone <=> D-Glucose. D-Glucose + Ubiquinone <=> D-Glucono-1,5-lactone + Ubiquinol (R06620, EC 1.1.5.2). Catalysed by quinoprotein glucose dehydrogenase: LQ771_06450, LQ771_10310.
- D-Gluconic acid <=> 6-Phospho-D-gluconate. ATP + D-Gluconic acid <=> ADP + 6-Phospho-D-gluconate (R01737, EC 2.7.1.12). Catalysed by gluconokinase: LQ771_15120.
- O-Phospho-L-serine <=> L-Cysteine. O-Phospho-L-serine + Hydrogen sulfide <=> L-Cysteine + Orthophosphate (R07274, EC 2.5.1.47). Catalysed by cysteine synthase: LQ771_06310, cysK.
- Thymine <=> Thymidine. Thymidine + Orthophosphate <=> Thymine + 2-Deoxy-D-ribose 1-phosphate (R01570, EC 2.4.2.4). Catalysed by thymidine phosphorylase: LQ771_07170.
- Thymidine <=> dTMP. ATP + Thymidine <=> ADP + dTMP (R01567, EC 2.7.1.21). Catalysed by thymidine kinase: LQ771_13800.
- dTTP <=> dTMP. dTTP + H2O <=> dTMP + Diphosphate (R11323, EC 3.6.1.9, 3.6.1.-). Catalysed by nucleoside triphosphate diphosphatase: mazG; nucleoside triphosphate pyrophosphatase: LQ771_09835.
- dTMP <=> Thymine. dTMP + H2O <=> Thymine + 2-Deoxy-D-ribose 1-phosphate (R12956, EC 3.2.2.10). Catalysed by pyrimidine/purine-5'-nucleotide nucleosidase: ppnN.
- Thymidine <=> dTMP. dTMP + H2O <=> Thymidine + Orthophosphate (R01569, EC 3.1.3.5). Catalysed by 5'-nucleotidase: LQ771_04445; 5'/3'-nucleotidase: surE.
- 7,8-Diaminononanoate <=> 8-Amino-7-(carboxyamino)nonanoate. 7,8-Diaminononanoate + CO2 <=> 8-Amino-7-(carboxyamino)nonanoate (R12933, EC 6.3.3.3). Catalysed by dethiobiotin synthetase: bioD.
- 3-Hydroxypimeloyl-CoA <=> 3-Oxopimeloyl-CoA. 3-Hydroxypimeloyl-CoA + NAD+ <=> 3-Oxopimeloyl-CoA + NADH + H+ (R05305, EC 1.1.1.35). Catalysed by 3-hydroxyacyl-CoA dehydrogenase / enoyl-CoA hydratase / 3-hydroxybutyryl-CoA epimerase: LQ771_07990; 3-hydroxyacyl-CoA dehydrogenase: LQ771_07430.
- 3-Oxopimeloyl-CoA <=> Glutaryl-CoA. 3-Oxopimeloyl-CoA + CoA <=> Glutaryl-CoA + Acetyl-CoA (R05586, EC 2.3.1.16). Catalysed by acetyl-CoA acyltransferase: LQ771_07435.
- Biotin <=> Biotinyl-5'-AMP. ATP + Biotin <=> Diphosphate + Biotinyl-5'-AMP (R01074, EC 6.3.4.15). Catalysed by BirA family transcriptional regulator, biotin operon repressor / biotin---[acetyl-CoA-carboxylase] ligase: LQ771_12490.
- Biotinyl-5'-AMP <=> Holo-[carboxylase]. Biotinyl-5'-AMP + Apo-[carboxylase] <=> AMP + Holo-[carboxylase] (R05145, EC 6.3.4.15). Catalysed by BirA family transcriptional regulator, biotin operon repressor / biotin---[acetyl-CoA-carboxylase] ligase: LQ771_12490.
- HCO3- <=> CO2. HCO3- + H+ <=> CO2 + H2O (R10092, EC 4.2.1.1). Catalysed by carbonic anhydrase: can (LQ771_09725).
- alpha-Maltose 1-phosphate <=> Amylose. alpha-Maltose 1-phosphate + Amylose(n) <=> Orthophosphate + Amylose(n+2) (R09994, EC 2.4.99.16). Catalysed by starch synthase (maltosyl-transferring): LQ771_07335.
- Starch <=> Dextrin. Starch <=> Dextrin + Maltose (R02112, EC 3.2.1.1). Catalysed by alpha-amylase: LQ771_06490; maltose alpha-D-glucosyltransferase / alpha-amylase: treS (LQ771_07330).
- Maltodextrin <=> Maltose. Maltodextrin + H2O <=> Maltose (R11262, EC 3.2.1.1). Catalysed by alpha-amylase: LQ771_06490; maltose alpha-D-glucosyltransferase / alpha-amylase: treS.
- Maltose <=> D-Glucose. Maltose + H2O <=> 2 D-Glucose (R00028, EC 3.2.1.20). Catalysed by alpha-glucosidase: LQ771_06505.
- Maltose <=> alpha,alpha-Trehalose (R01557, EC 5.4.99.16). Catalysed by maltose alpha-D-glucosyltransferase / alpha-amylase: treS.
- Maltose <=> D-Glucose. Amylose + n D-Glucose <=> n Maltose (R05196, EC 2.4.1.25). Catalysed by 4-alpha-glucanotransferase: malQ.
- S-Adenosyl-L-homocysteine <=> S-Inosyl-L-homocysteine. S-Adenosyl-L-homocysteine + H2O <=> S-Inosyl-L-homocysteine + Ammonia (R00193, EC 3.5.4.28). Catalysed by 5-methylthioadenosine/S-adenosylhomocysteine deaminase: LQ771_08985.
- 7,8-Dihydrobiopterin <=> Biopterin. 7,8-Dihydrobiopterin + NADP+ <=> Biopterin + NADPH + H+ (R12644, EC 1.5.1.33). Catalysed by pteridine reductase: LQ771_13535.
- Tetrahydrobiopterin <=> Biopterin. Tetrahydrobiopterin + 2 NADP+ <=> Biopterin + 2 NADPH + 2 H+ (R01812, EC 1.5.1.33). Catalysed by pteridine reductase: LQ771_13535.
- Tetrahydrobiopterin <=> 4a-Hydroxytetrahydrobiopterin. L-Phenylalanine + Tetrahydrobiopterin + Oxygen <=> L-Tyrosine + 4a-Hydroxytetrahydrobiopterin (R07211, EC 1.14.16.1). Catalysed by phenylalanine-4-hydroxylase: phhA.
- 4a-Hydroxytetrahydrobiopterin <=> Dihydrobiopterin. 4a-Hydroxytetrahydrobiopterin <=> Dihydrobiopterin + H2O (R04734, EC 4.2.1.96). Catalysed by 4a-hydroxytetrahydrobiopterin dehydratase: LQ771_07610.
- Tetrahydrobiopterin <=> 7,8-Dihydrobiopterin. Tetrahydrobiopterin + NADP+ <=> 7,8-Dihydrobiopterin + NADPH + H+ (R11765, EC 1.5.1.3, 1.5.1.33). Catalysed by dihydrofolate reductase: LQ771_03735; pteridine reductase: LQ771_13535.
- Naringenin <=> Naringenin 7-O-beta-D-glucoside. Naringenin 7-O-beta-D-glucoside + H2O <=> Naringenin + beta-D-Glucose (R13081, EC 3.2.1.21). Catalysed by beta-glucosidase: LQ771_10165.
- (S)-4-Hydroxymandelonitrile <=> Dhurrin. Dhurrin + H2O <=> (S)-4-Hydroxymandelonitrile + beta-D-Glucose (R10035, EC 3.2.1.21). Catalysed by beta-glucosidase: LQ771_10165.
- S-(Hydroxymethyl)glutathione <=> S-Formylglutathione. S-(Hydroxymethyl)glutathione + NAD+ <=> S-Formylglutathione + NADH + H+ (R06983, EC 1.1.1.284). Catalysed by S-(hydroxymethyl)glutathione dehydrogenase / alcohol dehydrogenase: LQ771_13965.
- S-Formylglutathione <=> Formate. S-Formylglutathione + H2O <=> Formate + Glutathione (R00527, EC 3.1.2.12). Catalysed by S-formylglutathione hydrolase: fghA (LQ771_09785).
- Propanoate <=> Propanoyl-CoA. ATP + Propanoate + CoA <=> AMP + Diphosphate + Propanoyl-CoA (R00925, EC 6.2.1.1). Catalysed by acetyl-CoA synthetase: acs.
- Propanoate <=> Propanoyl phosphate. ATP + Propanoate <=> ADP + Propanoyl phosphate (R01353, EC 2.7.2.1). Catalysed by acetate kinase: LQ771_07270.
- D-Tagatose 6-phosphate <=> D-Tagatose 1,6-bisphosphate. D-Tagatose 6-phosphate + ATP <=> D-Tagatose 1,6-bisphosphate + ADP (R03236, EC 2.7.1.11). Catalysed by ATP-dependent phosphofructokinase / diphosphate-dependent phosphofructokinase: LQ771_13050.
- myo-Inositol 4-phosphate <=> myo-Inositol. myo-Inositol 4-phosphate + H2O <=> myo-Inositol + Orthophosphate (R01186, EC 3.1.3.25). Catalysed by myo-inositol-1(or 4)-monophosphatase: LQ771_01830.
- N-Carbamoylputrescine <=> Putrescine. N-Carbamoylputrescine + H2O <=> Putrescine + CO2 + Ammonia (R01152, EC 3.5.1.53). Catalysed by N-carbamoylputrescine amidase: LQ771_07585.
- 4-Aminobutyraldehyde <=> 4-Aminobutanoate. 4-Aminobutyraldehyde + NADP+ + H2O <=> 4-Aminobutanoate + NADPH + H+ (R01986, EC 1.2.1.3). Catalysed by aldehyde dehydrogenase (NAD+): LQ771_08375.
- 4-Aminobutyraldehyde <=> 4-Aminobutanoate. 4-Aminobutyraldehyde + NAD+ + H2O <=> 4-Aminobutanoate + NADH + H+ (R02549, EC 1.2.1.3). Catalysed by aldehyde dehydrogenase (NAD+): LQ771_08375.
- 3,4-Dihydroxymandelaldehyde <=> 3,4-Dihydroxyphenylethyleneglycol. 3,4-Dihydroxyphenylethyleneglycol + NAD+ <=> 3,4-Dihydroxymandelaldehyde + NADH + H+ (R04880, EC 1.1.1.1). Catalysed by S-(hydroxymethyl)glutathione dehydrogenase / alcohol dehydrogenase: LQ771_13965; alcohol dehydrogenase, propanol-preferring: LQ771_07205.
- L-Glutamate 5-semialdehyde <=> L-Glutamate. L-Glutamate 5-semialdehyde + NAD+ + H2O <=> L-Glutamate + NADH + H+ (R00245, EC 1.2.1.88). Catalysed by RHH-type transcriptional regulator, proline utilization regulon repressor / proline dehydrogenase / delta 1-pyrroline-5-carboxylate dehydrogenase: putA.
- 3'-Phosphoadenylyl sulfate <=> Adenylyl sulfate. 3'-Phosphoadenylyl sulfate + H2O <=> Adenylyl sulfate + Orthophosphate (R00508, EC 3.1.3.7). Catalysed by 3'(2'), 5'-bisphosphate nucleotidase: cysQ (LQ771_03650).
- sn-Glycerol 3-phosphate <=> Glycerone phosphate. sn-Glycerol 3-phosphate + NAD+ <=> Glycerone phosphate + NADH + H+ (R00842, EC 1.1.1.94). Catalysed by glycerol-3-phosphate dehydrogenase (NAD(P)+): LQ771_13715.
- sn-Glycerol 3-phosphate <=> Glycerone phosphate. sn-Glycerol 3-phosphate + NADP+ <=> Glycerone phosphate + NADPH + H+ (R00844, EC 1.1.1.94). Catalysed by glycerol-3-phosphate dehydrogenase (NAD(P)+): LQ771_13715.
- 1-Organyl-2-lyso-sn-glycero-3-phosphocholine <=> 1-Radyl-2-acyl-sn-glycero-3-phosphocholine. 1-Radyl-2-acyl-sn-glycero-3-phosphocholine + H2O <=> 1-Organyl-2-lyso-sn-glycero-3-phosphocholine + Carboxylate (R07387, EC 3.1.1.4). Catalysed by phospholipase A1/A2: LQ771_10880.
- 1,2-Diacyl-sn-glycerol <=> Phosphatidate. ATP + 1,2-Diacyl-sn-glycerol <=> ADP + Phosphatidate (R02240, EC 2.7.1.107). Catalysed by diacylglycerol kinase (ATP): LQ771_10655.
- N-Acetyl-D-glucosamine 6-phosphate <=> D-Glucosamine 6-phosphate. N-Acetyl-D-glucosamine 6-phosphate + H2O <=> D-Glucosamine 6-phosphate + Acetate (R02059, EC 3.5.1.25). Catalysed by N-acetylglucosamine-6-phosphate deacetylase: nagA (LQ771_14250).
- 3-(Methylthio)propanoate <=> 1,2-Dihydroxy-5-(methylthio)pent-1-en-3-one. 1,2-Dihydroxy-5-(methylthio)pent-1-en-3-one + Oxygen <=> 3-(Methylthio)propanoate + Formate + CO (R07363, EC 1.13.11.53). Catalysed by 1,2-dihydroxy-3-keto-5-methylthiopentene dioxygenase: LQ771_06090.
- Globotriaosylceramide <=> Globoside. H2O + Globoside <=> N-Acetyl-D-galactosamine + Globotriaosylceramide (R05963, EC 3.2.1.52). Catalysed by hexosaminidase: LQ771_14220.
- GM3 <=> GM2. GM2 + H2O <=> GM3 + N-Acetyl-D-galactosamine (R06004, EC 3.2.1.52). Catalysed by hexosaminidase: LQ771_14220.
- CDP-diacylglycerol <=> Phosphatidylglycerophosphate. CDP-diacylglycerol + sn-Glycerol 3-phosphate <=> CMP + Phosphatidylglycerophosphate (R01801, EC 2.7.8.5). Catalysed by CDP-diacylglycerol---glycerol-3-phosphate 3-phosphatidyltransferase: pgsA (LQ771_05700).
